Glycosaminoglycan degradation in Geobacillus sp. (strain Y412MC10)
Subsystem of Path2Models BMID000000141265, a genome-scale metabolic model of Geobacillus sp. (strain Y412MC10). It holds 2 reactions and 1 gene.
The model assigns no subsystems; reactions are grouped by the KEGG pathway of their KEGG reaction, so a group may be only a fragment of its pathway. Arrows are two-way because the pipeline did not curate directions.

- H2O + MNXM9280 <=> N-acetyl-D-galactosamine + MNXM9325 in the intracellular. R07809_c (EC 3.2.1.52), encoded by GYMC10_3181.
- H2O + MNXM7904 <=> N-acetyl-D-galactosamine + MNXM9325 in the intracellular. R07810_c (EC 3.2.1.52), encoded by GYMC10_3181.